Fatty acid biosynthesis in Acidithiobacillus caldus ATCC 51756
Subsystem of KBase model GCF_000175575.2, a genome-scale metabolic model of Acidithiobacillus caldus ATCC 51756. It holds 29 reactions and 9 genes.
The model file names no subsystems; reactions are grouped by the subsystem or pathway that their identifiers have in BiGG, VMH, KEGG or MetaCyc, so a group may be only a fragment of its pathway.

1. biotin-carboxyl-carrier-protein:carbon-dioxide ligase (ADP-forming) (rxn06672_c0), EC 6.3.4.14
   ATP + H2CO3 + Holo-[carboxylase] <=> ADP + Phosphate + H+ + Carboxybiotin-carboxyl-carrier protein  (cytosol)
   Genes: ACAty_RS13600 and ACAty_RS13595

2. Dodecanoyl-[acyl-carrier protein]:malonyl-CoA C-acyltransferase(decarboxylating, oxoacyl- and enoyl-reducing) (rxn05324_c0), EC 1.3.1.9, 2.3.1.86
   NADH + 2 H+ + (2E)-Dodecenoyl-[acp] => NAD + Dodecanoyl-ACP  (cytosol)
   Genes: ACAty_RS11425

3. dodecanoyl-[acyl-carrier-protein]:malonyl-[acyl-carrier-protein] C-acyltransferase (decarboxylating) (rxn05345_c0), EC 2.3.1.179, 2.3.1.180, 2.3.1.41
   Dodecanoyl-ACP + Malonyl-acyl-carrierprotein- => CO2 + 3-oxotetradecanoyl-acp + ACP  (cytosol)
   Genes: ACAty_RS04945 and ACAty_RS04965

4. (3R)-3-Hydroxytetradecanoyl-[acyl-carrier-protein]:NADP+ oxidoreductase (rxn05342_c0), EC 1.1.1.100, 2.3.1.85, 2.3.1.86
   NADP + HMA <=> NADPH + 3-oxotetradecanoyl-acp  (cytosol)
   Genes: ACAty_RS04955 and ACAty_RS05990

5. [Acyl-carrier-protein] acetyltransferase (rxn05458_c0)
   CoA + H+ + hexadecanoyl-acp <=> Palmitoyl-CoA + ACP  (cytosol)
   Genes: ACAty_RS04950

6. Malonyl-CoA:[acyl-carrier-protein] S-malonyltransferase (rxn05465_c0), EC 2.3.1.39, 2.3.1.85, 2.3.1.86
   H+ + Malonyl-CoA + ACP <=> CoA + Malonyl-acyl-carrierprotein-  (cytosol)
   Genes: ACAty_RS04950

7. butyryl-[acyl-carrier protein]:malonyl-[acyl-carrier-protein] C-acyltransferase (decarboxylating) (rxn05346_c0), EC 2.3.1.179, 2.3.1.180, 2.3.1.41
   Butyryl-ACP + Malonyl-acyl-carrierprotein- => CO2 + 3-Oxohexanoyl-[acp] + ACP  (cytosol)
   Genes: ACAty_RS04945 and ACAty_RS04965

8. (3R)-3-Hydroxyhexanoyl-[acyl-carrier-protein]:NADP+ oxidoreductase (rxn05337_c0), EC 1.1.1.100, 2.3.1.85, 2.3.1.86
   NADP + D-3-Hydroxyhexanoyl-[acp] <=> NADPH + 3-Oxohexanoyl-[acp]  (cytosol)
   Genes: ACAty_RS04955 and ACAty_RS05990

9. acetyl-CoA:[acyl-carrier-protein] S-acetyltransferase (rxn05349_c0), EC 2.3.1.179, 2.3.1.180, 2.3.1.38
   Acetyl-CoA + ACP <=> CoA + Acetyl-ACP  (cytosol)
   Genes: ACAty_RS04945 and ACAty_RS04965

10. Acyl-[acyl-carrier-protein]:malonyl-[acyl-carrier-protein] C-acyltransferase (decarboxylating) (rxn05347_c0), EC 2.3.1.179, 2.3.1.180, 2.3.1.41
   Malonyl-acyl-carrierprotein- + Acetyl-ACP => CO2 + Acetoacetyl-ACP + ACP  (cytosol)
   Genes: ACAty_RS04945 and ACAty_RS04965

11. (3R)-3-Hydroxybutanoyl-[acyl-carrier protein]:NADP+ oxidoreductase (rxn05339_c0), EC 1.1.1.100, 2.3.1.85, 2.3.1.86
   NADP + (R)-3-Hydroxybutanoyl-[acyl-carrier protein] <=> NADPH + Acetoacetyl-ACP  (cytosol)
   Genes: ACAty_RS04955 and ACAty_RS05990

12. fatty-acyl-ACP synthase (n-C14:0ACP), mitochondrial (rxn09436_c0)
   H2O + 2 NADP + CO2 + Myristoyl-ACP + ACP => 2 NADPH + 2 H+ + Dodecanoyl-ACP + Malonyl-acyl-carrierprotein-  (cytosol)

13. hexanoyl-[acyl-carrier protein]:malonyl-[acyl-carrier-protein] C-acyltransferase (decarboxylating) (rxn05350_c0), EC 2.3.1.179, 2.3.1.180, 2.3.1.41
   H+ + Hexanoyl-ACP + Malonyl-acyl-carrierprotein- => CO2 + 3-oxooctanoyl-acp + ACP  (cytosol)
   Genes: ACAty_RS04945 and ACAty_RS04965

14. (3R)-3-Hydroxyoctanoyl-[acyl-carrier-protein]:NADP+ oxidoreductase (rxn05341_c0), EC 1.1.1.100, 2.3.1.85, 2.3.1.86
   NADP + (R)-3-Hydroxyoctanoyl-[acyl-carrier protein] <=> NADPH + H+ + 3-oxooctanoyl-acp  (cytosol)
   Genes: ACAty_RS04955 and ACAty_RS05990

15. Decanoyl-[acyl-carrier protein]:malonyl-[acyl-carrier-protein] C-acyltransferase (decarboxylating) (rxn05348_c0), EC 2.3.1.179, 2.3.1.180, 2.3.1.41
   Decanoyl-ACP + Malonyl-acyl-carrierprotein- => CO2 + 3-oxododecanoyl-acp + ACP  (cytosol)
   Genes: ACAty_RS04945 and ACAty_RS04965

16. (3R)-3-Hydroxydodecanoyl-[acyl-carrier-protein]:NADP+ oxidoreductase (rxn05340_c0), EC 1.1.1.100, 2.3.1.85, 2.3.1.86
   NADP + D-3-Hydroxydodecanoyl-[acp] <=> NADPH + 3-oxododecanoyl-acp  (cytosol)
   Genes: ACAty_RS04955 and ACAty_RS05990

17. Tetradecanoyl-[acyl-carrier protein]:malonyl-[acyl-carrier-protein] C-acyltransferase (decarboxylating) (rxn05344_c0), EC 2.3.1.179, 2.3.1.180, 2.3.1.41
   Myristoyl-ACP + Malonyl-acyl-carrierprotein- => CO2 + 3-oxohexadecanoyl-acp + ACP  (cytosol)
   Genes: ACAty_RS04945 and ACAty_RS04965

18. (3R)-3-Hydroxypalmitoyl-[acyl-carrier-protein]:NADP+ oxidoreductase (rxn05336_c0), EC 1.1.1.100, 2.3.1.85, 2.3.1.86
   NADP + R-3-hydroxypalmitoyl-acyl-carrierprotein- <=> NADPH + 3-oxohexadecanoyl-acp  (cytosol)
   Genes: ACAty_RS04955 and ACAty_RS05990

19. Octanoyl-[acyl-carrier protein]:malonyl-[acyl-carrier-protein] C-acyltransferase (decarboxylating) (rxn05343_c0), EC 2.3.1.179, 2.3.1.180, 2.3.1.41
   Octanoyl-ACP + Malonyl-acyl-carrierprotein- => CO2 + 3-oxodecanoyl-acp + ACP  (cytosol)
   Genes: ACAty_RS04945 and ACAty_RS04965

20. (3R)-3-Hydroxydecanoyl-[acyl-carrier-protein]:NADP+ oxidoreductase (rxn05338_c0), EC 1.1.1.100, 2.3.1.85, 2.3.1.86
   NADP + (R)-3-Hydroxydecanoyl-[acyl-carrier protein] <=> NADPH + H+ + 3-oxodecanoyl-acp  (cytosol)
   Genes: ACAty_RS04955 and ACAty_RS05990

21. Decanoyl-[acyl-carrier protein]:malonyl-CoA C-acyltransferase(decarboxylating, oxoacyl- and enoyl-reducing) (rxn05327_c0), EC 1.3.1.9, 2.3.1.86
   NADH + 2 H+ + (2E)-Decenoyl-[acp] => NAD + Decanoyl-ACP  (cytosol)
   Genes: ACAty_RS11425

22. Butyryl-[acyl-carrier protein]:malonyl-CoA C-acyltransferase(decarboxylating, oxoacyl- and enoyl-reducing) (rxn05322_c0), EC 1.3.1.9, 2.3.1.86
   NADH + 2 H+ + But-2-enoyl-[acyl-carrier protein] => NAD + Butyryl-ACP  (cytosol)
   Genes: ACAty_RS11425

23. rxn07579 (rxn07579_c0), EC 1.3.1.-, 1.3.1.9
   NADH + H+ + (2E)-Octadecenoyl-[acp] <=> NAD + Stearoyl-[acyl-carrier protein]  (cytosol)
   Genes: ACAty_RS11425

24. fatty-acid--CoA ligase (hexadecenoate), peroxisomal (rxn09450_c0)
   ATP + CoA + hexadecenoate => PPi + AMP + Hexadecenoyl-CoA  (cytosol)
   Genes: ACAty_RS12455

25. Octanoyl-[acyl-carrier protein]:malonyl-CoA C-acyltransferase(decarboxylating, oxoacyl- and enoyl-reducing) (rxn05325_c0), EC 1.3.1.9, 2.3.1.86
   NADH + H+ + (2E)-Octenoyl-[acp] => NAD + Octanoyl-ACP  (cytosol)
   Genes: ACAty_RS11425

26. Palmitate:CoA ligase (AMP-forming) (rxn00947_c0), EC 6.2.1.3
   ATP + CoA + Palmitate => PPi + AMP + H+ + Palmitoyl-CoA  (cytosol)
   Genes: ACAty_RS12455

27. Hexadecanoyl-[acyl-carrier protein]:malonyl-CoA C-acyltransferase(decarboxylating, oxoacyl- and enoyl-reducing) (rxn05328_c0), EC 1.3.1.9, 2.3.1.86
   NADH + H+ + (2E)-Hexadecenoyl-[acp] => NAD + hexadecanoyl-acp  (cytosol)
   Genes: ACAty_RS11425

28. Tetradecanoyl-[acyl-carrier protein]:malonyl-CoA C-acyltransferase(decarboxylating, oxoacyl- and enoyl-reducing) (rxn05323_c0), EC 1.3.1.9, 2.3.1.86
   NADH + 2 H+ + (2E)-Tetradecenoyl-[acp] => NAD + Myristoyl-ACP  (cytosol)
   Genes: ACAty_RS11425

29. Hexanoyl-[acyl-carrier protein]:malonyl-CoA C-acyltransferase(decarboxylating, oxoacyl- and enoyl-reducing) (rxn05326_c0), EC 1.3.1.9, 2.3.1.86
   NADH + H+ + (2E)-Hexenoyl-[acp] => NAD + Hexanoyl-ACP  (cytosol)
   Genes: ACAty_RS11425

Genes: ACAty_RS04945, ACAty_RS04965, ACAty_RS13600, ACAty_RS13595, ACAty_RS11425, ACAty_RS04950, ACAty_RS04955, ACAty_RS05990, ACAty_RS12455